Sulfur relay system - Mycobacterium tuberculosis BT1
KEGG pathway mtut04122
Organism: Mycobacterium tuberculosis BT1 (Prokaryotes > Bacteria > Actinomycetota > Mycobacterium)
Derived from the reference map by orthology, which does not show that the pathway is active here.
Class: Genetic Information Processing > Folding, sorting and degradation

Interactions and regulation (reference wiring, genes placed by orthology)
  iscS activates cysA2 group (cysA2, sseB, cysA3, sseA).
  moaD2 group (moaD2, A2M, cfp10a, moaD1, moaX) binds moeB2/moeB1.
  moaD2 group activates moaE2/moaE1/moaX.
  iscS activates moeB2/moeB1.

Genes
  iscS (HKBT1_3179): cysteine desulfurase IscS [K04487; EC 2.8.1.7]
  cysA2 (HKBT1_0857): thiosulfate sulfurtransferase [K01011; EC 2.8.1.1, 2.8.1.2]
  sseB (HKBT1_2412): putative thiosulfate sulfurtransferase SseB [K01011; EC 2.8.1.1, 2.8.1.2]
  cysA3 (HKBT1_3274): thiosulfate sulfurtransferase [K01011; EC 2.8.1.1, 2.8.1.2]
  sseA (HKBT1_3461): thiosulfate sulfurtransferase SseA [K01011; EC 2.8.1.1, 2.8.1.2]
  mnmA (HKBT1_3178): tRNA-specific 2-thiouridylase MnmA [K00566; EC 2.8.1.13]
  moaE2 (HKBT1_0909): molybdenum cofactor biosynthesis protein E2 [K03635; EC 2.8.1.12]
  moaE1 (HKBT1_3276): molybdenum cofactor biosynthesis protein E1 [K03635; EC 2.8.1.12]
  moaA2 (HKBT1_0912): molybdenum cofactor biosynthesis protein A2 [K03639; EC 4.1.99.22]
  moaA1 (HKBT1_3266): molybdenum cofactor biosynthesis protein A1 [K03639; EC 4.1.99.22]
  moaA3 (HKBT1_3506): molybdenum cofactor biosynthesis protein A3 [K03639; EC 4.1.99.22]
  moaD2 (HKBT1_0911): molybdenum cofactor biosynthesis protein [K03636]
  A2M (2): sulfur-carrier protein [K03636]
  cfp10a (HKBT1_1419): 9.5 kDa culture filtrate antigen [K03636]
  moaD1 (HKBT1_3269): molybdenum cofactor biosynthesis protein [K03636]
  moaX (HKBT1_3503): MoaD-MoaE fusion protein MoaX [K21142; EC 2.8.1.12]
  moeB2 (HKBT1_3273): molybdenum cofactor biosynthesis protein MoeB2 [K21147; EC 2.7.7.80, 2.7.7.-, 2.8.1.11, 2.8.1.-]
  moeB1 (HKBT1_3379): molybdopterin biosynthesis-like protein MoeZ [K21147; EC 2.7.7.80, 2.7.7.-, 2.8.1.11, 2.8.1.-]
  moaC2 (HKBT1_0907): molybdenum cofactor biosynthesis protein C2 [K03637; EC 4.6.1.17]
  moaC1 (HKBT1_3268): molybdenum cofactor biosynthesis protein C1 [K03637; EC 4.6.1.17]
  moaC3 (HKBT1_3504): molybdenum cofactor biosynthesis protein C3 [K03637; EC 4.6.1.17]
  HKBT1_0432: hypothetical protein [K03154]
  cysM (HKBT1_1420): cysteine synthase [K21148; EC 2.5.1.113]
  HKBT1_1418: hypothetical protein [K21140; EC 3.13.1.6]
